One subsystem of Model Exported from COBRA Toolbox (linnsandvik/Supplementary-data-Master-thesis), a genome-scale metabolic model of Bacillus subtilis subsp. subtilis str. 168: 1742 reactions and 1146 genes (part 2 of 6).

251. 5-amino-6-(5-phosphoribitylamino)uracil:NADP+ 1'-oxidoreductase
   C00006 + C04454 <=> C00080 + C00005 + C01268  (cytoplasm)
   Genes: ribD

252. (S)-Lactate:NAD+ oxidoreductase
   C00003 + C00186 <=> C00080 + C00022 + C00004  (cytoplasm)
   Genes: lctE

253. L-1-Pyrroline-5-carboxylate:NAD+ oxidoreductase
   2 C00001 + C00003 + C03912 <=> C00080 + C00025 + C00004  (cytoplasm)
   Genes: putC or rocA

254. Ethanol:NAD+ oxidoreductase
   C00003 + C00469 <=> C00080 + C00004 + C00084  (cytoplasm)
   Genes: yogA or adhB or yhfP or adhA

255. (S)-Lactate acetaldehyde-lyase
   C00186 <=> C00058 + C00084  (cytoplasm)

256. 2-Deoxy-D-ribose-5-phosphate acetaldehyde-lyase
   C00673 <=> C00084 + C00118  (cytoplasm)
   Genes: deoC

257. D-Tagatose 1,6-bisphosphate triosephosphate lyase
   C03785 <=> C00111 + C00118  (cytoplasm)

258. 1,6-Diphosphofructose aldolase
   C05378 <=> C00111 + C00118  (cytoplasm)
   Genes: fbaA

259. Sedoheptulose-7-phosphate:D-glyceraldehyde-3-phosphate
   C00118 + C05382 <=> C00117 + C00231  (cytoplasm)
   Genes: tktA

260. ATP:D-ribose-5-phosphate pyrophosphotransferase
   C00002 + C00117 => C00020 + C00119  (cytoplasm)
   Genes: prs

261. 1-(5-Phospho-D-ribosyl)-ATP:pyrophosphate phosphoribosyl-transferase
   C00002 + C00119 => C00013 + C02739  (cytoplasm)
   Genes: hisG and hisZ

262. Phosphoribosyl-ATP pyrophosphohydrolase
   C00001 + C02739 => C00013 + C02741  (cytoplasm)
   Genes: hisIE

263. 1-(5-phospho-D-ribosyl)-AMP 1,6-hydrolase
   C00001 + C02741 <=> C04896  (cytoplasm)
   Genes: hisIE

264. N-(5'-Phospho-D-ribosylformimino)-5-amino-1-
   C04896 <=> C04916  (cytoplasm)
   Genes: hisA

265. Imidazole-glycerol-3-phosphate synthase
   C00064 + C04916 => C00080 + C00025 + C04666 + C04677  (cytoplasm)
   Genes: hisF and hisH

266. 1-(5'-Phosphoribosyl)-5-amino-4-(N-succinocarboxamide)-imidazole
   C04823 <=> C00122 + C04677  (cytoplasm)
   Genes: purB

267. 10-Formyltetrahydrofolate:5'-phosphoribosyl-5-amino-4-
   C00234 + C04677 <=> C00101 + C04734  (cytoplasm)
   Genes: purH

268. IMP 1,2-hydrolase (decyclizing)
   C00001 + C00130 <=> C04734  (cytoplasm)
   Genes: purH

269. 5,6,7,8-Tetrahydrofolate:NADP+ oxidoreductase
   C00006 + C00101 <=> C00080 + C00005 + C00415  (cytoplasm)
   Genes: dfrA

270. Dihydrofolate:NADP+ oxidoreductase
   C00006 + C00415 <=> C00080 + C00005 + C00504  (cytoplasm)
   Genes: dfrA

271. FOLt
   C00080 [extracellular] + C00504 [extracellular] <=> C00080 [cytoplasm] + C00504 [cytoplasm]

272. salicylate,NADH:oxygen oxidoreductase (1-hydroxylating,
   2 C00080 + C00007 + C00004 + C00805 => C00001 + C00011 + C00003 + C00090  (cytoplasm)
   Genes: flvM

273. GTP 7,8-8,9-dihydrolase
   C00001 + C00044 => C05922  (cytoplasm)
   Genes: folEA or folEB

274. Formamidopyrimidine nucleoside triphosphate 7,8-8,9-dihydrolase
   C00001 + C05922 => C00058 + C05923  (cytoplasm)
   Genes: folEA or folEB

275. GTP 7,8-8,9-dihydrolase
   C05923 => C06148  (cytoplasm)
   Genes: folEA or folEB

276. 2-Amino-4-hydroxy-6-(erythro-1,2,3-trihydroxypropyl)
   C06148 => C00001 + C04895  (cytoplasm)
   Genes: folEA or folEB

277. 2-Amino-4-hydroxy-6-(erythro-1,2,3-trihydroxypropyl)
   C04895 <=> C00536 + C03684  (cytoplasm)
   Genes: queD

278. dGTP triphosphohydrolase
   C00001 + C00286 <=> C00080 + C00330 + C00536  (cytoplasm)
   Genes: ywfO or ydhJ

279. ATP:deoxyguanosine 5'-phosphotransferase
   C00002 + C00330 => C00008 + C00362  (cytoplasm)
   Genes: dck or dgk

280. 2'-Deoxyguanosine 5'-monophosphate phosphohydrolase
   C00001 + C00362 => C00009 + C00080 + C00330  (cytoplasm)
   Genes: yfkN or pynN

281. Deoxyguanosine:orthophosphate ribosyltransferase
   C00009 + C00080 + C00330 <=> C00242 + C00672  (cytoplasm)
   Genes: pupG or deoD

282. Thymidine:orthophosphate deoxyribosyltransferase
   C00009 + C00080 + C00214 <=> C00672 + C00178  (cytoplasm)

283. deoxyuridine:orthophosphate 2-deoxy-D-ribosyltransferase
   C00009 + C00080 + C00526 <=> C00106 + C00672  (cytoplasm)
   Genes: pupG or deoD

284. Deoxyadenosine:orthophosphate ribosyltransferase
   C00009 + C00080 + C00559 <=> C00147 + C00672  (cytoplasm)
   Genes: pupG or deoD

285. Deoxyinosine:orthophosphate ribosyltransferase
   C00009 + C00080 + C05512 <=> C00262 + C00672  (cytoplasm)
   Genes: pupG or deoD

286. 2-Deoxy-D-ribose 1-phosphate 1,5-phosphomutase
   C00672 <=> C00673  (cytoplasm)
   Genes: deoB

287. Xanthine:NAD+ oxidoreductase
   C00001 + C00003 + C00262 <=> C00080 + C00004 + C00385  (cytoplasm)
   Genes: pucE and pucD and pucC and pucA and pucB

288. hydrogen-sulfide:NADP+ oxidoreductase
   4 C00080 + 3 C00005 + C11481 => 3 C00001 + 3 C00006 + C00283  (cytoplasm)
   Genes: cysI and cysJ

289. L-Asparagine amidohydrolase
   C00001 + C00152 => C00014 + C00049  (cytoplasm)
   Genes: ansA or ansZ

290. L-aspartate oxidase
   C00007 + C00049 => C00080 + C00027 + C05840  (cytoplasm)
   Genes: nadB

291. Urate:oxygen oxidoreductase
   C00001 + C00007 + C00366 <=> C00027 + C11821  (cytoplasm)
   Genes: pucL

292. rxn04132
   C00001 + C11821 => C00011 + C02348  (cytoplasm)

293. rxn04133
   C00001 + C11821 => C00011 + C02350  (cytoplasm)

294. (S)(+)-Allantoin amidohydrolase
   C00001 + C02350 <=> C00080 + C00499  (cytoplasm)
   Genes: pucH

295. allantoate amidinohydrolase (decarboxylating)
   C00001 + 2 C00080 + C00499 => C00011 + C00014 + C02091  (cytoplasm)
   Genes: pucF

296. Chorismate pyruvate-lyase (amino-accepting)
   C00014 + C00251 => C00001 + C00080 + C00022 + C00108  (cytoplasm)
   Genes: trpE and pabA

297. N-(5-Phospho-D-ribosyl)anthranilate:pyrophosphate
   C00119 + C00108 => C00013 + C04302  (cytoplasm)
   Genes: trpD

298. N-(5-Phospho-beta-D-ribosyl)anthranilate ketol-isomerase
   C04302 <=> C01302  (cytoplasm)
   Genes: trpF

299. 1-(2-Carboxyphenylamino)-1-deoxy-D-ribulose-5-phosphate
   C00080 + C01302 => C00001 + C00011 + C03506  (cytoplasm)
   Genes: trpC

300. glutathione hydralase (periplasmic)
   C00001 + C00051 <=> C00025 + C01419  (cytoplasm)
   Genes: ggt or yqjE or pepT

301. membrane alanyl aminopeptidase
   C00001 + C01419 <=> C00037 + C00097  (cytoplasm)
   Genes: pepA

302. 5,10-Methylenetetrahydrofolate:glycine hydroxymethyltransferase
   C00001 + C00037 + C00143 <=> C00065 + C00101  (cytoplasm)
   Genes: glyA

303. L-serine ammonia-lyase
   C00065 => C00014 + C00022  (cytoplasm)
   Genes: sdaAB and sdaAA

304. L-leucine:NAD+ oxidoreductase(deaminating)
   C00001 + C00003 + C00123 <=> C00080 + C00014 + C00004 + C00233  (cytoplasm)
   Genes: bcd

305. rxn07432
   C00080 + C00068 + C00233 => C00011 + C15974  (cytoplasm)
   Genes: bkdAB and bkdAA

306. rxn07433
   C15972 + C15974 <=> C00068 + C15975  (cytoplasm)
   Genes: bkdAB and bkdAA

307. (S)-2-Aceto-2-hydroxybutanoate pyruvate-lyase (carboxylating)
   C05125 + C00109 <=> C00068 + C06006  (cytoplasm)
   Genes: ilvH and ilvB

308. rxn07430
   C00080 + C00068 + C00141 => C00011 + C15976  (cytoplasm)
   Genes: bkdAB and bkdAA

309. rxn07431
   C15972 + C15976 <=> C00068 + C15977  (cytoplasm)
   Genes: bkdAB and bkdAA

310. 2-methylpropanoyl-CoA:enzyme N6-(dihydrolipoyl)lysine
   C00630 + C15973 <=> C00010 + C15977  (cytoplasm)
   Genes: bkdB

311. malonyl-ACP:[acyl-carrier-protein] transferase
   C00229 + C00083 <=> C00010 + C01209  (cytoplasm)
   Genes: fabD

312. (S)-2-methylbutanoyl-CoA:enzyme N6-(dihydrolipoyl)lysine
   C15973 + C15980 <=> C00010 + C15979  (cytoplasm)
   Genes: bkdB

313. 6-Carboxyhyxanoate:CoA ligase (AMP-forming)
   C00080 + C00002 + C00010 + C02656 => C00013 + C00020 + C01063  (cytoplasm)
   Genes: bioW

314. 6-Carboxyhexanoyl-CoA:L-alanine C-carboxyhexanoyltransferase
   C00080 + C00041 + C01063 => C00011 + C00010 + C01092  (cytoplasm)
   Genes: bioFC

315. S-Adenosyl-L-methionine:8-amino-7-oxononanoate aminotransferase
   C00019 + C01092 <=> C01037 + C04425  (cytoplasm)
   Genes: bioK

316. Octanoyl-CoA:acetyl-CoA C-acyltransferase
   C00024 + C01944 <=> C00010 + C05265  (cytoplasm)
   Genes: fadA or yhfS or mmgA

317. (S)-Hydroxydecanoyl-CoA:NAD+ oxidoreductase
   C00003 + C05264 <=> C00080 + C00004 + C05265  (cytoplasm)
   Genes: fadN

318. D-Glucitol:NAD+ 2-oxidoreductase
   C00003 + C00794 <=> C00080 + C00004 + C00095  (cytoplasm)
   Genes: gutB

319. alpha-D-Glucose aldose-ketose-isomerase
   C00267 <=> C00095  (cytoplasm)
   Genes: xylA

320. Raffinose fructohydrolase
   C00001 + C00492 <=> C00095 + C05402  (cytoplasm)
   Genes: sacA

321. Sucrose 6-phosphate fructohydrolase
   C00001 + C16688 <=> C00095 + C00668  (cytoplasm)
   Genes: sacA

322. alpha,alpha-Trehalose-6-phosphate phosphoglucohydrolase
   C00001 + C00689 <=> C00267 + C00668  (cytoplasm)
   Genes: treA

323. Maltose-6'-phosphate 6-phosphoglucohydrolase
   C00001 + C02995 <=> C00267 + C00668  (cytoplasm)
   Genes: malA

324. 6-Phospho-beta-D-glucosyl-(1,4)-D-gluxose glucohydrolase
   C00001 + C04534 <=> C00267 + C00668  (cytoplasm)
   Genes: licH or bglA

325. alpha-D-Glucose 1-phosphate 1,6-phosphomutase
   C00103 <=> C00668  (cytoplasm)
   Genes: glmM

326. alpha-D-Glucose 6-phosphate ketol-isomerase
   C00668 <=> C01172  (cytoplasm)
   Genes: pgi

327. beta-D-Glucose 1-phosphate 1,6-phosphomutase
   C00663 <=> C01172  (cytoplasm)
   Genes: mdxM

328. beta-D-Glucose-6-phosphate:NADP+ 1-oxoreductase
   C00006 + C01172 <=> C00080 + C00005 + C01236  (cytoplasm)
   Genes: zwf

329. 6-Phospho-D-glucono-1,5-lactone lactonohydrolase
   C00001 + C01236 <=> C00080 + C00345  (cytoplasm)
   Genes: pgl

330. 6-Phospho-D-gluconate:NADP+ 2-oxidoreductase (decarboxylating)
   C00006 + C00345 => C00011 + C00005 + C00199  (cytoplasm)
   Genes: gndA or gntZ or yqeC

331. D-Ribose-5-phosphate ketol-isomerase
   C00117 <=> C00199  (cytoplasm)
   Genes: rpiB

332. D-Ribulose-5-phosphate 3-epimerase
   C00199 <=> C00231  (cytoplasm)
   Genes: rpe

333. L-ribulose-5-phosphate 4-epimerase
   C01101 <=> C00231  (cytoplasm)
   Genes: araD

334. 3,4-Dihydroxy-2-butanone 4-phosphate synthase
   C00199 => C00080 + C00058 + C15556  (cytoplasm)
   Genes: ribBA

335. 6,7-Dimethyl-8-(1-D-ribityl)lumazine:6,7-dimethyl-8-(1-D-ribityl)
   C04732 + C15556 <=> 2 C00001 + C00009 + C00080 + C04332  (cytoplasm)
   Genes: ribH

336. 6,7-Dimethyl-8-(1-D-ribityl)lumazine:6,7-dimethyl-8-(1-D-ribityl)
   2 C04332 => C00255 + C04732  (cytoplasm)
   Genes: ribE or ypzK

337. ATP:riboflavin 5'-phosphotransferase
   C00255 + C00002 => C00008 + C00061  (cytoplasm)
   Genes: ribC or ribR

338. ATP:FMN adenylyltransferase
   C00002 + C00061 => C00013 + C00016  (cytoplasm)
   Genes: ribC

339. Succinate:(acceptor) oxidoreductase
   C00016 + C00042 <=> C00122 + C01352  (cytoplasm)
   Genes: sdhB and sdhA and sdhC

340. L-proline:(acceptor) oxidoreductase
   C00016 + C00148 <=> C01352 + C03912  (cytoplasm)
   Genes: putM

341. 2-Methylbutanoyl-CoA:(acceptor) oxidoreductase
   C00016 + C15980 <=> C01352 + C03345  (cytoplasm)

342. (2S,3S)-3-Hydroxy-2-methylbutanoyl-CoA hydro-liase
   C04405 <=> C00001 + C03345  (cytoplasm)
   Genes: fadB or pksH or yhaR

343. N-Formyl-L-glutamate amidohydrolase
   C00001 + C01045 <=> C00025 + C00058  (cytoplasm)
   Genes: defB or defA

344. N-Formyl-L-aspartate amidohydrolase
   C00001 + C01044 <=> C00049 + C00058  (cytoplasm)
   Genes: defB or defA

345. N-Formyl-L-methionine amidohydrolase
   C00001 + C03145 <=> C00073 + C00058  (cytoplasm)
   Genes: defA or defB

346. Formate:tetrahydrofolate ligase (ADP-forming)
   C00002 + C00058 + C00101 => C00009 + C00008 + C00234  (cytoplasm)
   Genes: folD

347. 10-Formyltetrahydrofolate amidohydrolase
   C00001 + C00234 => C00080 + C00058 + C00101  (cytoplasm)
   Genes: purU

348. glycinamide ribonucleotide transformylase
   C00002 + C00058 + C03838 => C00009 + C00080 + C00008 + C04376  (cytoplasm)
   Genes: purT

349. 10-Formyltetrahydrofolate:5'-phosphoribosylglycinamide
   C00234 + C03838 <=> C00080 + C00101 + C04376  (cytoplasm)
   Genes: purN

350. 5'-Phosphoribosylformylglycinamide:L-glutamine amido-ligase
   C00001 + C00064 + C00002 + C04376 => C00009 + C00080 + C00025 + C00008 + C04640  (cytoplasm)
   Genes: purS and purQ and purL

351. 2-(Formamido)-N1-(5-phosphoribosyl)acetamidine cyclo-ligase
   C00002 + C04640 => C00009 + C00080 + C00008 + C03373  (cytoplasm)
   Genes: purM

352. NCAIR synthetase and NCAIR mutase
   C00002 + C00288 + C03373 => C00009 + C00080 + C00008 + C04751  (cytoplasm)
   Genes: purE and purK

353. 1-(5-Phosphoribosyl)-5-amino-4-carboxyimidazole:L-aspartate ligase
   C00002 + C00049 + C04751 => C00009 + 2 C00080 + C00008 + C04823  (cytoplasm)
   Genes: purC

354. Orotidine-5'-phosphate carboxy-lyase
   C00080 + C01103 => C00011 + C00105  (cytoplasm)
   Genes: pyrF

355. Uridine 5'-monophosphate phosphohydrolase
   C00001 + C00105 => C00009 + C00080 + C00299  (cytoplasm)
   Genes: yfkN or pynN

356. Glycerol:NAD+ oxidoreductase
   C00003 + C00116 <=> C00080 + C00004 + C00577  (cytoplasm)
   Genes: yogA or adhB or yhfP or adhA

357. D-Glyceraldehyde:NAD+ oxidoreductase
   C00001 + C00003 + C00577 <=> 2 C00080 + C00004 + C00258  (cytoplasm)
   Genes: vdhT or ywdH or dhaS or aldY or aldX

358. D-Glycerate:NADP+ 2-oxidoreductase
   C00003 + C00258 <=> C00080 + C00004 + C00168  (cytoplasm)
   Genes: yoaD

359. IMP:NAD+ oxidoreductase
   C00001 + C00003 + C00130 <=> C00080 + C00004 + C00655  (cytoplasm)
   Genes: guaB

360. NADH:guanosine-5'-phosphate oxidoreductase(deaminating)
   2 C00080 + C00005 + C00144 => C00014 + C00006 + C00130  (cytoplasm)
   Genes: guaC

361. IMP:L-aspartate ligase (GDP-forming)
   C00044 + C00049 + C00130 => C00009 + 2 C00080 + C00035 + C03794  (cytoplasm)
   Genes: purA

362. ATP:nucleoside-diphosphate phosphatransferase
   C00002 + C00035 => C00008 + C00044  (cytoplasm)
   Genes: ndk

363. ATP:GTP 3'-pyrophosphotransferase
   C00002 + C00044 => C00020 + C04494  (cytoplasm)
   Genes: relP or rsh

364. GTP:cytidine 5'-phosphotransferase
   C00044 + C00475 => C00035 + C00055  (cytoplasm)
   Genes: udk

365. Ribonucleotide reductase: GDP
   C00035 + C00342 => C00001 + C00361 + C00343  (cytoplasm)
   Genes: (nrdE and nrdF and nrdI) or (nrdE and nrdF and nrdFB and nrdEB and nrdI)

366. UTP:ammonia ligase(ADP-forming)
   C00001 + C00064 + C00002 + C00075 => C00009 + 2 C00080 + C00025 + C00008 + C00063  (cytoplasm)
   Genes: pyrG

367. mRNA synthesis
   0.7706 C00002 + 0.6331 C00075 + 0.9496 C00044 + 0.5853 C00063 => 2.9386 C00013 + cpd11462  (cytoplasm)
   Genes: rpoA and rpoB and rpoC and sigA and cca and trmL and rnc and rnpA and trmD and mnmA and walR and walK and asiMA and nusA and rpoZ

368. Heme O synthase, EC 2.5.1.-
   C00001 + C00032 + C00448 <=> C00013 + C15672  (cytoplasm)
   Genes: ctaO or ctaB

369. Heme A synthase
   C00007 + C15672 <=> C00001 + C15670  (cytoplasm)
   Genes: ctaA

370. Carbon-dioxide:L-glutamine amido-ligase (ADP-forming,
   C00001 + C00064 + 2 C00002 + C00288 => C00009 + C00080 + C00025 + 2 C00008 + C00169  (cytoplasm)
   Genes: (carA and carB) or (pyrAA and pyrAB)

371. Carbamoyl-phosphate:L-aspartate carbamoyltransferase
   C00049 + C00169 => C00009 + 2 C00080 + C00438  (cytoplasm)
   Genes: pyrB

372. L-Histidinal:NAD+ oxidoreductase
   C00001 + C00003 + C01929 <=> 2 C00080 + C00004 + C00135  (cytoplasm)
   Genes: hisD

373. Butanoyl-CoA:(acceptor) 2,3-oxidoreductase
   C00080 + C00004 + C00877 => C00003 + C00136  (cytoplasm)
   Genes: acdA or fadE or ydbM

374. 2-Methylpropanoyl-CoA CoA-carbonylmutase
   C00630 <=> C00136  (cytoplasm)

375. ATP:NAD+ 2'-phosphotransferase
   C00002 + C00003 => C00008 + C00006  (cytoplasm)
   Genes: ppnKA or ppnKB

376. (S)-Malate:NADP+ oxidoreductase(oxaloacetate-decarboxylating)
   C00006 + C00149 => C00011 + C00022 + C00005  (cytoplasm)
   Genes: maeB

377. 5,10-methylenetetrahydrofolate:NADP+ oxidoreductase
   C00006 + C00143 <=> C00005 + C00445  (cytoplasm)
   Genes: folD

378. 5,10-Methenyltetrahydrofolate 5-hydrolase(decyclizing)
   C00001 + C00445 <=> C00080 + C00234  (cytoplasm)
   Genes: folD

379. 10-Formyltetrahydrofolate:L-glutamate ligase (ADP-forming)
   C00025 + C00002 + C00234 => C00009 + C00080 + C00008 + C05928  (cytoplasm)
   Genes: folC

380. myo-Inositol:NAD+ 2-oxidoreductase
   C00003 + C00137 <=> C00080 + C00004 + C00691  (cytoplasm)
   Genes: iolG or iolX or yrbE

381. 2,4,6/3,5-Pentahydroxycyclohexanone hydro-lyase
   C00691 => C00001 + C04287  (cytoplasm)
   Genes: iolE

382. rxn03931, EC 3.7.1.-
   C00001 + C04287 => C00080 + C06892  (cytoplasm)
   Genes: iolD

383. ATP:5-dehydro-2-deoxy-D-gluconate 6-phosphotransferase
   C00002 + C06892 => C00008 + C06893  (cytoplasm)
   Genes: iolC and iolB

384. 5-Dehydro-2-deoxy-D-glyconate-6-phosphate
   C06893 <=> C00222 + C00111  (cytoplasm)
   Genes: iolJ

385. L-Rhamnulose-1-phosphate lactaldehyde-lyase
   C01131 <=> C00111 + C00424  (cytoplasm)
   Genes: rhaE

386. D-Fructose 1-phosphate D-glyceraldehyde-3-phosphate-lyase
   C01094 <=> C00111 + C00577  (cytoplasm)
   Genes: fbaA

387. quinolinate synthase
   C05840 + C00111 => 2 C00001 + C00009 + C00080 + C03722  (cytoplasm)
   Genes: nadA

388. L-aspartate:L-glutamine amido-ligase (AMP-forming)
   C00001 + C00064 + C00002 + C00049 => C00013 + C00025 + C00020 + C00152  (cytoplasm)
   Genes: asnO or asnB or asnH

389. L-Asparagine:tRNA(Asn) ligase (AMP-forming)
   C00002 + C00152 + C01637 => C00013 + C00020 + C03402  (cytoplasm)
   Genes: asnS

390. isoheptadecanoyl-phosphatidate cytidylyltransferase, EC 2.7.7.41
   C00063 + cpd15677 <=> C00013 + cpd15683  (cytoplasm)
   Genes: cdsA

391. isoheptadecanoyl-CDPdiacylglycerol-serine O-phosphatidyltransferase, EC 2.7.8.8
   C00065 + cpd15683 => C00080 + C00055 + cpd15689  (cytoplasm)
   Genes: pssA

392. 5-methyltetrahydrofolate:NADP+ oxidoreductase
   C00006 + C00440 <=> C00080 + C00005 + C00143  (cytoplasm)
   Genes: samT

393. 5,10-Methylenetetrahydrofolate:3-methyl-2-oxobutanoate
   C00001 + C00143 + C00141 <=> C00101 + C00966  (cytoplasm)
   Genes: panB

394. (R)-Pantoate:NADP+ 2-oxidoreductase
   C00006 + C00522 <=> C00080 + C00005 + C00966  (cytoplasm)
   Genes: panE or panE

395. L-Proline:NAD+ 5-oxidoreductase
   C00003 + C00148 <=> C00080 + C00004 + C03912  (cytoplasm)
   Genes: proCC or proH or proI or putB

396. L-Proline:NADP+ 5-oxidoreductase
   C00006 + C00148 <=> C00080 + C00005 + C03912  (cytoplasm)
   Genes: proCC or proH or proI

397. glycolaldehyde:NAD+ oxidoreductase
   C00001 + C00003 + C00266 <=> 2 C00080 + C00004 + C00160  (cytoplasm)
   Genes: aldY or aldX or dhaS or vdhT or ywdH

398. (S)-2-Hydroxy-acid:oxygen 2-oxidoreductase
   C00007 + C00160 => C00027 + C00048  (cytoplasm)
   Genes: glcD and glcF

399. Chloroacetic acid halidohydrolase
   C00001 + C06755 <=> C00080 + C00160 + C00698  (cytoplasm)
   Genes: ysaA

400. Glycolate transport via proton symport
   C00080 [extracellular] + C00160 [extracellular] <=> C00080 [cytoplasm] + C00160 [cytoplasm]
   Genes: lutP or lctP

401. ATP:acetate phosphotransferase
   C00080 + C00002 + C00163 => C00008 + C02876  (cytoplasm)
   Genes: ackA

402. (R)-3-Hydroxybutanoate:NAD+ oxidoreductase
   C00003 + C01089 <=> C00080 + C00004 + C00164  (cytoplasm)
   Genes: yxjF

403. (S)-3-Hydroxy-3-methylglutaryl-CoA acetoacetate-lyase
   C00356 <=> C00024 + C00164  (cytoplasm)
   Genes: ldeG

404. acetoacetate transport via proton symport
   C00080 [extracellular] + C00164 [extracellular] <=> C00080 [cytoplasm] + C00164 [cytoplasm]

405. Prephenate hydro-lyase (decarboxylating)
   C00080 + C00254 => C00001 + C00011 + C00166  (cytoplasm)
   Genes: pheA

406. L-O-Phosphoserine phosphohydrolase
   C00001 + C01005 => C00009 + C00080 + C00065  (cytoplasm)
   Genes: rsbX

407. L-Valine:NAD+ oxidoreductase(deaminating)
   C00001 + C00003 + C00183 <=> C00080 + C00014 + C00004 + C00141  (cytoplasm)
   Genes: bcd

408. 3-Carboxy-3-hydroxy-4-methylpentanoate 3-methyl-2-oxobutanoate-lyase
   C00001 + C00024 + C00141 => C00080 + C00010 + C02504  (cytoplasm)
   Genes: leuA

409. Lauroyl-CoA:acetyl-CoA C-acyltransferase
   C00024 + C01832 <=> C00010 + C05261  (cytoplasm)
   Genes: fadA or yhfS or mmgA

410. (S)-3-Hydroxytetradecanoyl-CoA:NAD+ oxidoreductase
   C00003 + C05260 <=> C00080 + C00004 + C05261  (cytoplasm)
   Genes: fadN

411. (S)-lactaldehyde:NAD+ oxidoreductase
   C00001 + C00003 + C00424 <=> 2 C00080 + C00004 + C00186  (cytoplasm)
   Genes: rhaE

412. L-Threonine:NAD+ oxidoreductase
   C00003 + C00188 <=> C00080 + C00004 + C03508  (cytoplasm)
   Genes: tdh

413. ATP:2,3-dihydroxybenzoate adenylyltransferase
   C00080 + C00002 + C00196 => C00013 + C04030  (cytoplasm)
   Genes: dhbE

414. anteisoheptadecanoyl-phosphatidate cytidylyltransferase, EC 2.7.7.41
   C00063 + cpd15678 <=> C00013 + cpd15684  (cytoplasm)
   Genes: cdsA

415. anteisoheptadecanoyl-CDPdiacylglycerol-serine O-phosphatidyltransferase, EC 2.7.8.8
   C00065 + cpd15684 => C00080 + C00055 + cpd15690  (cytoplasm)
   Genes: pssA

416. 2,3-dihydro-2,3-dihydroxybenzoate:NAD+ oxidoreductase
   C00003 + C04171 <=> C00080 + C00004 + C00196  (cytoplasm)
   Genes: dhbA

417. 3-Phospho-D-glycerate:NAD+ 2-oxidoreductase
   C00003 + C00197 <=> C00080 + C00004 + C03232  (cytoplasm)
   Genes: serA

418. 3-Phosphoserine:2-oxoglutarate aminotransferase
   C00026 + C01005 <=> C00025 + C03232  (cytoplasm)
   Genes: serC

419. L-Glutamate racemase
   C00025 <=> C00217  (cytoplasm)
   Genes: rcmE or murI

420. D-Phenylalanine:2-oxoglutarate aminotransferase
   C00026 + C02265 <=> C00217 + C00166  (cytoplasm)
   Genes: dat

421. UDP-N-acetylmuramoyl-L-alanine:D-glutamate ligase(ADP-forming)
   C00002 + C00217 + C01212 => C00009 + C00080 + C00008 + C00692  (cytoplasm)
   Genes: murD

422. D-Glucono-1,5-lactone lactonohydrolase
   C00001 + C00198 <=> C00080 + C00257  (cytoplasm)
   Genes: yvrE

423. ATP:D-Gluconate 6-phosphotransferase
   C00002 + C00257 => C00008 + C00345  (cytoplasm)
   Genes: gntK

424. 6-Phospho-D-gluconate transport in/out via proton symport
   C00080 [extracellular] + C00345 [extracellular] <=> C00080 [cytoplasm] + C00345 [cytoplasm]

425. beta-D-Glucose:NAD+ 1-oxoreductase
   C00003 + C00221 <=> C00080 + C00004 + C00198  (cytoplasm)
   Genes: ycdF or gdh

426. 2-Dehydro-3-deoxy-D-gluconate:NAD+ 5-oxidoreductase
   C00003 + C00204 <=> C00080 + C00004 + C04349  (cytoplasm)
   Genes: kduD

427. Maltose:orthophosphate 1-beta-D-glucosyltransferase
   C00009 + C00080 + C00208 <=> C00267 + C00663  (cytoplasm)
   Genes: mdxK

428. alpha-D-Glucoside glucohydrolase
   C00001 + C05402 <=> C00267 + C00124  (cytoplasm)
   Genes: melA

429. ATP:D-galactose 1-phosphotransferase
   C00002 + C00124 => C00008 + C00446  (cytoplasm)
   Genes: galK

430. Raffinose galactohydrolase
   C00001 + C00492 <=> C00089 + C00124  (cytoplasm)
   Genes: melA

431. Lactose galactohydrolase
   C00001 + C00243 <=> C00267 + C00124  (cytoplasm)
   Genes: ganA or rhgZ

432. a-galactosidase (stachyose)
   C00001 + C01613 <=> C00124 + C00492  (cytoplasm)
   Genes: melA

433. rxn03838
   C00001 + C05404 <=> C00124 + C05402  (cytoplasm)
   Genes: melA

434. D-galactose transport in via proton symport
   C00080 [extracellular] + C00124 [extracellular] <=> C00080 [cytoplasm] + C00124 [cytoplasm]
   Genes: araE

435. 2-Oxo-4-methyl-3-carboxypentanoate decarboxylation
   C00080 + C04236 => C00011 + C00233  (cytoplasm)

436. dCMP aminohydrolase
   C00001 + C00080 + C00239 => C00014 + C00365  (cytoplasm)
   Genes: comEB

437. Xanthosine-5'-phosphate:ammonia ligase (AMP-forming)
   C00014 + C00002 + C00655 => C00013 + C00080 + C00020 + C00144  (cytoplasm)

438. ATP:(d)GMP phosphotransferase
   C00002 + C00144 => C00008 + C00035  (cytoplasm)
   Genes: gmk

439. guanylate kinase (GMP:dATP)
   C00144 + C00131 <=> C00035 + C00206  (cytoplasm)
   Genes: gmk

440. ATP:nucleoside-diphosphate phosphatransferase
   C00002 + C00206 => C00008 + C00131  (cytoplasm)
   Genes: ndk

441. dATP:cytidine 5'-phosphotransferase
   C00475 + C00131 => C00055 + C00206  (cytoplasm)
   Genes: udk

442. dATP:uridine 5'-phosphotransferase
   C00299 + C00131 => C00105 + C00206  (cytoplasm)
   Genes: udk

443. ITP:uridine 5'-phosphotransferase
   C00081 + C00299 <=> C00105 + C00104  (cytoplasm)
   Genes: udk

444. ATP:nucleoside-diphosphate phosphatransferase
   C00002 + C00104 => C00008 + C00081  (cytoplasm)
   Genes: ndk

445. ITP diphosphohydrolase
   C00001 + C00081 => C00009 + C00080 + C00104  (cytoplasm)
   Genes: rdgB

446. Guanine aminohydrolase
   C00001 + C00080 + C00242 => C00014 + C00385  (cytoplasm)
   Genes: guaN

447. L-Isoleucine:NAD+ oxidoreductase(deaminating)
   C00001 + C00003 + C00407 <=> C00080 + C00014 + C00004 + C00671  (cytoplasm)
   Genes: bcd

448. ATP:butyrate 1-phosphotransferase
   C00080 + C00002 + C00246 => C00008 + C02527  (cytoplasm)
   Genes: buk

449. (R)-Glycerate:NAD+ oxidoreductase
   C00003 + C00258 <=> C00080 + C00004 + C01146  (cytoplasm)
   Genes: ohaC

450. (R,R)-Tartrate carboxy-lyase
   C00080 + C00898 => C00011 + C00258  (cytoplasm)
   Genes: ycsA

451. ATP:(R)-glycerate 3-phosphotransferase
   C00002 + C00258 => C00008 + C00197  (cytoplasm)
   Genes: glxK

452. 2-Phospho-D-glycerate 2,3-phosphomutase
   C00631 <=> C00197  (cytoplasm)
   Genes: pgm

453. 3-Phospho-D-glycerate transport in/out via proton symport
   C00080 [extracellular] + C00197 [extracellular] <=> C00080 [cytoplasm] + C00197 [cytoplasm]

454. L-Arabitol:NAD+ 1-oxidoreductase
   C00003 + C00532 <=> C00080 + C00004 + C00259  (cytoplasm)

455. L-Homoserine:NADP+ oxidoreductase
   C00006 + C00263 <=> C00080 + C00005 + C00441  (cytoplasm)
   Genes: hom

456. NADPH:6,7-dihydropteridine oxidoreductase
   C00080 + C00005 + C00268 <=> C00006 + C00272  (cytoplasm)
   Genes: ydgI or hypO or ydfN or noxC

457. Isocitrate:NADP+ oxidoreductase (decarboxylating)
   C00006 + C00311 <=> C00080 + C00005 + C05379  (cytoplasm)
   Genes: icd

458. inosine:orthophosphate ribosyltransferase
   C00009 + C00080 + C00294 <=> C00620 + C00262  (cytoplasm)
   Genes: pupG or deoD

459. Hypoxanthine ion-coupled transport
   C00080 [extracellular] + C00262 [extracellular] <=> C00080 [cytoplasm] + C00262 [cytoplasm]
   Genes: pbuO or pbuG or (pucJ and pucK) or pbuX or ywdJ

460. Uridine:orthophosphate ribosyltransferase
   C00009 + C00080 + C00299 <=> C00106 + C00620  (cytoplasm)
   Genes: pdp

461. Uracil ion-coupled transport, EC 2.A.40.-.-
   C00080 [extracellular] + C00106 [extracellular] <=> C00080 [cytoplasm] + C00106 [cytoplasm]
   Genes: pyrP or pucI or pbuG or pbuO

462. (S)-Dihydroorotate amidohydrolase
   C00001 + C00337 <=> C00080 + C00438  (cytoplasm)
   Genes: pyrC

463. TRDR
   C00080 + C00005 + C00343 <=> C00006 + C00342  (cytoplasm)
   Genes: (trxB and trxBB) or (ffoR and trxBB)

464. p-Cumic alcohol:NADP+ oxidoreductase
   C00001 + C00006 + C00576 <=> 2 C00080 + C00005 + C00719  (cytoplasm)
   Genes: gbsA

465. p-cumic alcohol:NAD+ oxidoreductase
   C00001 + C00003 + C00576 <=> 2 C00080 + C00004 + C00719  (cytoplasm)
   Genes: gbsA

466. betaine (glycine betaine) transport in/out via proton symport, EC 2.A.1.6.-
   C00080 [extracellular] + C00719 [extracellular] <=> C00080 [cytoplasm] + C00719 [cytoplasm]
   Genes: opuD

467. xanthine:NAD+ oxidoreductase
   C00001 + C00003 + C00385 <=> C00080 + C00004 + C00366  (cytoplasm)
   Genes: pucE and pucD and pucC and pucA and pucB

468. Thiamin hydrolase
   C00001 + C00378 <=> C00080 + C01279 + C04294  (cytoplasm)
   Genes: tenA

469. ATP:4-methyl-5-(2-hydroxyethyl)-thiazole 2-phosphotransferase
   C00002 + C04294 => C00008 + C04327  (cytoplasm)
   Genes: thiM

470. guanosine:orthophosphate ribosyltransferase
   C00009 + C00080 + C00387 <=> C00620 + C00242  (cytoplasm)
   Genes: pupG or deoD

471. GMP:pyrophosphate phosphoribosyltransferase
   C00119 + C00242 => C00013 + C00144  (cytoplasm)
   Genes: hprT

472. Guanosine 5'-monophosphate phosphohydrolase
   C00001 + C00144 => C00009 + C00080 + C00387  (cytoplasm)
   Genes: yfkN or pynN

473. Guanosine ion-coupled transport
   C00080 [extracellular] + C00387 [extracellular] <=> C00080 [cytoplasm] + C00387 [cytoplasm]
   Genes: yxlA or pucI

474. quercetin:oxygen 2,3-oxidoreductase (decyclizing)
   C00080 + C00007 + C00389 <=> C00237 + C04524  (cytoplasm)
   Genes: qdoI

475. 1,2-dihydroxy-5-(methylthio)pent-1-en-3-one:oxygen oxidoreductase
   C00007 + C15606 <=> C00058 + C00237 + C08276  (cytoplasm)
   Genes: mtnD

476. formate transport in via proton symport
   C00058 [extracellular] + C00080 [extracellular] <=> C00080 [cytoplasm] + C00058 [cytoplasm]
   Genes: yrhG or nirC

477. 5-Dehydro-4-deoxy-D-glucarate hydro-lyase (decarboxylating)
   C00080 + C00679 => C00001 + C00011 + C00433  (cytoplasm)
   Genes: kdgD

478. L-Serine hydro-lyase (adding indoleglycerol-phosphate)
   C00065 + C00463 <=> C00001 + C00078  (cytoplasm)
   Genes: trpA and trpB

479. Ethanolamine-phosphate phospho-lyase (deaminating)
   C00001 + C00346 => C00009 + C00080 + C00014 + C00084  (cytoplasm)

480. Cytidine:orthophosphate alpha-D-ribosyltransferase
   C00009 + C00080 + C00475 <=> C00620 + C00380  (cytoplasm)
   Genes: pdp

481. cytosine transport in via proton symport
   C00080 [extracellular] + C00380 [extracellular] <=> C00080 [cytoplasm] + C00380 [cytoplasm]
   Genes: yxlA or pucI

482. Xanthosine:orthophosphate ribosyltransferase
   C00009 + C00080 + C01762 <=> C00620 + C00385  (cytoplasm)
   Genes: pupG or deoD

483. XMP:pyrophosphate phosphoribosyltransferase
   C00119 + C00385 => C00013 + C00655  (cytoplasm)
   Genes: hprT or xpt

484. isotetradecanoyl-phosphatidate cytidylyltransferase, EC 2.7.7.41
   C00063 + cpd15679 <=> C00013 + cpd15685  (cytoplasm)
   Genes: cdsA

485. isotetradecanoyl-CDPdiacylglycerol-serine O-phosphatidyltransferase, EC 2.7.8.8
   C00065 + cpd15685 => C00080 + C00055 + cpd15691  (cytoplasm)
   Genes: pssA

486. D-Mannonate:NAD+ 5-oxidoreductase
   C00003 + C00514 <=> C00080 + C00004 + C00905  (cytoplasm)
   Genes: uxuB

487. D-Glucuronate ketol-isomerase
   C00191 <=> C00905  (cytoplasm)
   Genes: uxaC

488. Deoxycytidine aminohydrolase
   C00001 + C00080 + C00881 => C00014 + C00526  (cytoplasm)
   Genes: cdd

489. ATP:deoxyuridine 5'-phosphotransferase
   C00002 + C00526 => C00008 + C00365  (cytoplasm)
   Genes: tdk

490. ATP:dTMP phosphotransferase
   C00002 + C00365 => C00008 + C01346  (cytoplasm)
   Genes: tmk

491. ATP:nucleoside-diphosphate phosphatransferase
   C00002 + C01346 => C00008 + C00460  (cytoplasm)
   Genes: ndk

492. dUTP nucleotidohydrolase
   C00001 + C00460 => C00013 + C00365  (cytoplasm)
   Genes: dutA or dutB

493. isopentadecanoyl-phosphatidate cytidylyltransferase, EC 2.7.7.41
   C00063 + cpd15680 <=> C00013 + cpd15686  (cytoplasm)
   Genes: cdsA

494. isopentadecanoyl-CDPdiacylglycerol-serine O-phosphatidyltransferase, EC 2.7.8.8
   C00065 + cpd15686 => C00080 + C00055 + cpd15692  (cytoplasm)
   Genes: pssA

495. Trimetaphosphate hydrolase
   C00001 + C02466 <=> C00080 + C00536  (cytoplasm)

496. 2-phenylacetamide amidohydrolase
   C00001 + C00080 + C02505 <=> C00014 + C07086  (cytoplasm)
   Genes: mtnU

497. Ureidoglycine aminohydrolase
   C00001 + C02091 <=> C00014 + C00603  (cytoplasm)
   Genes: pucF

498. Ammonia transport via diffusion
   C00014 [extracellular] <=> C00014 [cytoplasm]
   Genes: amtB

499. meso-Tartaric acid:NAD+ oxidoreductase
   C00003 + C00552 <=> C00080 + C00004 + C03459  (cytoplasm)
   Genes: ycsA

500. tartrate dehydrogenase
   C00003 + C00898 <=> C00080 + C00004 + C03459  (cytoplasm)
   Genes: ycsA

501. 4-aminobutanal:NAD+ 1-oxidoreductase
   C00001 + C00003 + C00555 <=> 2 C00080 + C00004 + C00334  (cytoplasm)
   Genes: vdhT or ywdH or aldX or aldY or dhaS

502. 4-Aminobutanoate:2-oxoglutarate aminotransferase
   C00026 + C00334 <=> C00025 + C00232  (cytoplasm)
   Genes: gabT

503. L-Phenylalanine:2-oxoglutarate aminotransferase
   C00026 + C00079 <=> C00025 + C00166  (cytoplasm)
   Genes: hisC or yhdR

504. L-Tyrosine:2-oxoglutarate aminotransferase
   C00026 + C00082 <=> C00025 + C01179  (cytoplasm)
   Genes: hisC or yhdR

505. Tetrahydrofolate:L-glutamate gamma-ligase (ADP-forming)
   C00025 + C00002 + C00101 => C00009 + C00080 + C00008 + C09332  (cytoplasm)
   Genes: folC

506. D-Altronate:NAD+ 3-oxidoreductase
   C00003 + C00817 <=> C00080 + C00004 + C00558  (cytoplasm)
   Genes: uxaB

507. D-Galacturonate ketol-isomerase
   C00333 <=> C00558  (cytoplasm)
   Genes: uxaC

508. ATP:N-acetyl-L-glutamate 5-phosphotransferase
   C00080 + C00002 + C00624 => C00008 + C04133  (cytoplasm)
   Genes: argB

509. N-Acetyl-L-glutamate-5-semialdehyde:NADP+ 5-oxidoreductase
   C00005 + C04133 => C00009 + C00006 + C01250  (cytoplasm)
   Genes: argC

510. dTDP-6-deoxy-L-mannose:NADP+ 4-oxidoreductase
   C00006 + C03319 <=> C00080 + C00005 + C00688  (cytoplasm)
   Genes: spsK

511. 4-hydroxyphenylacetate,NADH:oxygen oxidoreductase (3-hydroxylating)
   C00080 + C00007 + C00004 + C00642 => C00001 + C00003 + C01161  (cytoplasm)
   Genes: yoaI

512. L-Cysteine L-homocysteine-lyase (deaminating)
   C00001 + C00097 => C00014 + C00022 + C00283  (cytoplasm)
   Genes: metC

513. O3-Acetyl-L-serine acetate-lyase (adding hydrogen sulfide)
   C00979 + C00283 => C00080 + C00033 + C00097  (cytoplasm)
   Genes: ytkP or cysK

514. N-Acetyl-D-glucosamine-6-phosphate amidohydrolase
   C00001 + C00357 <=> C00033 + C00352  (cytoplasm)
   Genes: nagA

515. N6-Acetyl-LL-2,6-diaminoheptanedioate amidohydrolase
   C00001 + C04390 <=> C00033 + C00666  (cytoplasm)
   Genes: dapI

516. Cephalosporin-C acetylhdrolase
   C00001 + C00916 <=> C00080 + C00033 + C03112  (cytoplasm)
   Genes: cah

517. cysteine synthase (Thiosulfate)
   C00979 + C00342 + C00320 <=> C00033 + C00097 + C11481 + C00343  (cytoplasm)
   Genes: cysK or ytkP

518. acetate transport in/out via proton symport, EC 2.A.1.13.-
   C00033 [extracellular] + C00080 [extracellular] <=> C00080 [cytoplasm] + C00033 [cytoplasm]

519. D-Mannitol-1-phosphate:NAD+ 5-oxidoreductase
   C00003 + C00644 <=> C00080 + C00004 + C05345  (cytoplasm)
   Genes: mtlD

520. RXN-6182
   C00668 <=> C05345  (cytoplasm)
   Genes: pgi

521. beta-D-Glucose 6-phosphate ketol-isomerase
   C01172 <=> C05345  (cytoplasm)
   Genes: pgi

522. 6-phosphofructokinase
   C00002 + C05345 => C00008 + C05378  (cytoplasm)
   Genes: pfkA

523. D-fructose 1,6-diphosphatase
   C00001 + C05378 => C00009 + C00080 + C05345  (cytoplasm)
   Genes: glpX or fbp

524. Fructose-6-phosphate transport via phosphate antiport
   C05345 [extracellular] + 2 C00009 [cytoplasm] <=> 2 C00009 [extracellular] + C05345 [cytoplasm]

525. Orthophosphate-ABC transport, EC 3.6.3.27, 3.A.1.7.-, 7.3.2.1
   C00009 [extracellular] + C00001 [cytoplasm] + C00002 [cytoplasm] => 2 C00009 [cytoplasm] + C00080 [cytoplasm] + C00008 [cytoplasm]
   Genes: pstBB and pstBA and pstA and pstC and pstS

526. alpha,alpha-Trehalose:orthophosphate beta-D-glucosyltransferase
   C00009 + C00080 + C01083 <=> C00267 + C00663  (cytoplasm)
   Genes: mdxK

527. ATP:alpha-D-glucose 6-phosphotransferase
   C00267 + C00002 => C00008 + C00668  (cytoplasm)
   Genes: glcK

528. rxn11511
   C00001 + C16489 <=> C00047 + C00668  (cytoplasm)
   Genes: frlB

529. Glucose-6-phosphate transport via phosphate antiport
   C00668 [extracellular] + 2 C00009 [cytoplasm] <=> 2 C00009 [extracellular] + C00668 [cytoplasm]

530. Arbutin 6-phosphate glucohydrolase, EC 3.2.1.86
   C00001 + C06187 <=> C00668 + C00530  (cytoplasm)
   Genes: bglA

531. hydroquinone transport in/out via proton symport
   C00080 [extracellular] + C00530 [extracellular] <=> C00080 [cytoplasm] + C00530 [cytoplasm]

532. S-Adenosyl-L-methionine:uroporphyrin-III C-methyltransferase
   2 C00080 + C00748 <=> C14818 + C05778  (cytoplasm)
   Genes: sirB

533. S-Adenosyl-L-methionine:uroporphyrin-III C-methyltransferase
   C00003 + C02463 <=> C00080 + C00004 + C05778  (cytoplasm)
   Genes: sirC

534. S-Adenosylmethioninamine:putrescine 3-aminopropyltransferase
   C01137 + C00315 <=> C00080 + C00170 + C00750  (cytoplasm)
   Genes: speE

535. (R,R)-Butane-2,3-diol:NAD+ oxidoreductase
   C00003 + C03044 <=> C00080 + C00004 + C00810  (cytoplasm)
   Genes: bdhA

Subsystem: Fatty Acids and Lipids